# Cardiolipin Biosynthesis CL(18:1(9Z)/18:1(9Z)/22:1(13Z)/22:1(13Z)) (SMP0099383, PW100406)

Organism: Drosophila melanogaster
Category: Metabolite Pathway / Metabolic

## Steps
1. NADH + Dihydroxyacetone phosphate + Hydrogen Ion => NAD + Glycerol 3-phosphate; enzyme: Glycerol-3-phosphate dehydrogenase [NAD(+)], cytoplasmic (Gpdh)
2. Oleoyl-CoA + Glycerol 3-phosphate => Coenzyme A + LPA(18:1(9Z)/0:0); enzyme: BcDNA.GH07066 (mino)
3. LPA(18:1(9Z)/0:0) + Oleoyl-CoA => Coenzyme A + PA(18:1(9Z)/18:1(9Z)); enzyme: 1-acyl-sn-glycerol-3-phosphate acyltransferase (Agpat1)
4. Transport: PA(18:1(9Z)/18:1(9Z)) [Mitochondrial Outer Membrane] => PA(18:1(9Z)/18:1(9Z)) [Mitochondrial Inner Membrane]
5. Cytidine triphosphate + PA(18:1(9Z)/18:1(9Z)) => CDP-DG(18:1(9Z)/18:1(9Z)) + Pyrophosphate; enzyme: Phosphatidate cytidylyltransferase (CdsA-RA); EC 2.7.7.41
6. CDP-DG(18:1(9Z)/18:1(9Z)) + Glycerol 3-phosphate => Cytidine monophosphate + PGP(18:1(9Z)/18:1(9Z)); enzyme: CDP-diacylglycerol--glycerol-3-phosphate 3-phosphatidyltransferase (PL D); EC 2.7.8.5
7. Water + PGP(18:1(9Z)/18:1(9Z)) => PG(18:1(9Z)/18:1(9Z)) + Phosphate; enzyme: Phosphatidylglycerophosphatase and protein-tyrosine phosphatase 1 (PTPMT1)
8. CDP-DG(22:1(13Z)/22:1(13Z)) + PG(18:1(9Z)/18:1(9Z)) => Cytidine monophosphate + CL(18:1(9Z)/18:1(9Z)/22:1(13Z)/22:1(13Z)); enzyme: Probable cardiolipin synthase (CMP-forming) (CLS)

## Linked pathways
Glycolysis via Dihydroxyacetone phosphate

## Proteins
Phosphatidate cytidylyltransferase (CdsA-RA, B6IDT4); BcDNA.GH07066 (mino, Q9Y137); 1-acyl-sn-glycerol-3-phosphate acyltransferase (Agpat1, Q9VYJ4); Glycerol-3-phosphate dehydrogenase [NAD(+)], cytoplasmic (Gpdh, Q9VML0); CDP-diacylglycerol--glycerol-3-phosphate 3-phosphatidyltransferase (PL D, Q9VE36); Phosphatidylglycerophosphatase and protein-tyrosine phosphatase 1 (PTPMT1, Q9VCI6); Probable cardiolipin synthase (CMP-forming) (CLS, Q9VBN4)

## Metabolites
CDP-DG(18:1(9Z)/18:1(9Z)); CDP-DG(22:1(13Z)/22:1(13Z)); CL(18:1(9Z)/18:1(9Z)/22:1(13Z)/22:1(13Z)); Coenzyme A; Cytidine monophosphate; Cytidine triphosphate; Dihydroxyacetone phosphate; Glycerol 3-phosphate; Hydrogen Ion; LPA(18:1(9Z)/0:0); NAD; NADH; Oleoyl-CoA; PA(18:1(9Z)/18:1(9Z)); PG(18:1(9Z)/18:1(9Z)); PGP(18:1(9Z)/18:1(9Z)); Phosphate; Pyrophosphate; Water

## Summary
Cardiolipin (CL) is an important component of the inner mitochondrial membrane where it constitutes about 20% of the total lipid composition. It is essential for the optimal function of numerous enzymes that are involved in mitochondrial energy metabolism (Wikipedia). Cardiolipin biosynthesis occurs mainly in the mitochondria, but there also exists an alternative synthesis route for CDP-diacylglycerol that takes place in the endoplasmic reticulum. This second route may supplement this pathway. All membrane-localized enzymes are coloured dark green in the image. First, dihydroxyacetone phosphate (or glycerone phosphate) from glycolysis is used by the cytosolic enzyme glycerol-3-phosphate dehydrogenase [NAD(+)] to synthesize sn-glycerol 3-phosphate. Second, the mitochondrial outer membrane enzyme glycerol-3-phosphate acyltransferase esterifies an acyl-group to the sn-1 position of sn-glycerol 3-phosphate to form 1-acyl-sn-glycerol 3-phosphate (lysophosphatidic acid or LPA). Third, the enzyme 1-acyl-sn-glycerol-3-phosphate acyltransferase converts LPA into phosphatidic acid (PA or 1,2-diacyl-sn-glycerol 3-phosphate) by esterifying an acyl-group to the sn-2 position of the glycerol backbone. PA is then transferred to the inner mitochondrial membrane to continue cardiolipin synthesis. Fourth, magnesium-dependent phosphatidate cytidylyltransferase catalyzes the conversion of PA into CDP-diacylglycerol. Fifth, CDP-diacylglycerol--glycerol-3-phosphate 3-phosphatidyltransferase synthesizes phosphatidylglycerophosphate (PGP). Sixth, phosphatidylglycerophosphatase and protein-tyrosine phosphatase dephosphorylates PGP to form phosphatidylglycerol (PG). Last, cardiolipin synthase catalyzes the synthesis of cardiolipin by transferring a phosphatidyl group from a second CDP-diacylglycerol to PG. It requires a divalent metal cation cofactor.

## References
PMID 21676256, PMID 22409430, PMID 21985965, PMID 10731132, PMID 12537568, PMID 12537572